azospira_genomic (mishakula-group/community_sampling): L-arginine degradation VI (arginase 2 pathway)
Organism: an organism or community that the file does not name
4 reactions and 1 gene.
The model file names no subsystems; reactions are grouped by the subsystem or pathway that their identifiers have in BiGG, VMH, KEGG or MetaCyc, so a group may be only a fragment of its pathway.

- L-Glutamate5-semialdehyde0 [oryzae_c] + 0.01 oryzae_G5SADrm_oryzae_c upper bound [fraction_reaction] → H2O0 [oryzae_c] + H+0 [oryzae_c] + 1-Pyrroline-5arboxylate0 [oryzae_c]. R03314, no gene assigned.
- 2 H+0 [oryzae_c] + NADH0 [oryzae_c] + 1-Pyrroline-5arboxylate0 [oryzae_c] + 0.01 oryzae_P5CRx_oryzae_c lower bound [fraction_reaction] → NAD0 [oryzae_c] + L-Proline0 [oryzae_c]. L-Proline:NAD+ 5-oxidoreductase (EC 1.5.1.2), encoded by oryzae_NC_016616_1_598098_597298.
- L-Proline0 [oryzae_c] + Ubiquinone-80 [oryzae_c] + 0.01 oryzae_rxn13741_oryzae_c0_oryzae_c upper bound [fraction_reaction] → H+0 [oryzae_c] + 1-Pyrroline-5arboxylate0 [oryzae_c] + Ubiquinol-80 [oryzae_c]. proline oxidase (EC 1.5.1.2), encoded by oryzae_NC_016616_1_598098_597298.
- 2 H+0 [oryzae_c] + NADPH0 [oryzae_c] + 1-Pyrroline-5arboxylate0 [oryzae_c] + 0.01 oryzae_P5CR_oryzae_c lower bound [fraction_reaction] → NADP0 [oryzae_c] + L-Proline0 [oryzae_c]. L-Proline:NADP+ 5-oxidoreductase (EC 1.5.1.2), encoded by oryzae_NC_016616_1_598098_597298.